Cardiolipin Biosynthesis CL(i-13:0/i-19:0/i-12:0/a-15:0)[rac] (SMP0525390)

Organism: Mus musculus
Category: Metabolite Pathway / Metabolic

Description
Cardiolipin (CL) is an important component of the inner mitochondrial membrane where it constitutes about 20% of the total lipid composition. It is essential for the optimal function of numerous enzymes that are involved in mitochondrial energy metabolism (Wikipedia). Cardiolipin biosynthesis occurs mainly in the mitochondria, but there also exists an alternative synthesis route for CDP-diacylglycerol that takes place in the endoplasmic reticulum. This second route may supplement this pathway. All membrane-localized enzymes are coloured dark green in the image. First, dihydroxyacetone phosphate (or glycerone phosphate) from glycolysis is used by the cytosolic enzyme glycerol-3-phosphate dehydrogenase [NAD(+)] to synthesize sn-glycerol 3-phosphate. Second, the mitochondrial outer membrane enzyme glycerol-3-phosphate acyltransferase esterifies an acyl-group to the sn-1 position of sn-glycerol 3-phosphate to form 1-acyl-sn-glycerol 3-phosphate (lysophosphatidic acid or LPA). Third, the enzyme 1-acyl-sn-glycerol-3-phosphate acyltransferase converts LPA into phosphatidic acid (PA or 1,2-diacyl-sn-glycerol 3-phosphate) by esterifying an acyl-group to the sn-2 position of the glycerol backbone. PA is then transferred to the inner mitochondrial membrane to continue cardiolipin synthesis. Fourth, magnesium-dependent phosphatidate cytidylyltransferase catalyzes the conversion of PA into CDP-diacylglycerol. Fifth, CDP-diacylglycerol--glycerol-3-phosphate 3-phosphatidyltransferase synthesizes phosphatidylglycerophosphate (PGP). Sixth, phosphatidylglycerophosphatase and protein-tyrosine phosphatase dephosphorylates PGP to form phosphatidylglycerol (PG). Last, cardiolipin synthase catalyzes the synthesis of cardiolipin by transferring a phosphatidyl group from a second CDP-diacylglycerol to PG. It requires a divalent metal cation cofactor.

Reactions among these elements
1. Dihydroxyacetone phosphate + NADH => Glycerol 3-phosphate + NAD; catalyst: Glycerol-3-phosphate dehydrogenase [NAD(+)], cytoplasmic (Gpd1)
2. Isotridecanoyl-CoA + Glycerol 3-phosphate => Coenzyme A + LysoPA(i-13:0/0:0); catalyst: Glycerol-3-phosphate acyltransferase
3. LysoPA(i-13:0/0:0) + Isononadecanoyl-CoA => PA(i-13:0/i-19:0) + Coenzyme A; catalyst: 1-Acyl-sn-glycerol-3-phosphate acyltransferase epsilon
4. Cytidine triphosphate + PA(i-13:0/i-19:0) => Pyrophosphate + CDP-DG(i-13:0/i-19:0); catalyst: Phosphatidate cytidylyltransferase 2
5. CDP-DG(i-13:0/i-19:0) + Glycerol 3-phosphate => PGP(i-13:0/i-19:0) + Cytidine monophosphate; catalyst: CDP-diacylglycerol--glycerol-3-phosphate 3-phosphatidyltransferase, mitochondrial

Proteins
Glycerol-3-phosphate dehydrogenase [NAD(+)], cytoplasmic (Gpd1, P13707); 1-Acyl-sn-glycerol-3-phosphate acyltransferase epsilon (Agpat5, Q9D1E8); Phosphatidate cytidylyltransferase 2 (Cds2, Q99L43); CDP-diacylglycerol--glycerol-3-phosphate 3-phosphatidyltransferase, mitochondrial (Pgs1, Q8BHF7); Phosphatidylglycerophosphatase and protein-tyrosine phosphatase 1 (Ptpmt1, Q66GT5)

Metabolites
CDP-DG(i-12:0/a-15:0); CDP-DG(i-13:0/i-19:0); Cytidine monophosphate; Cytidine triphosphate; Dihydroxyacetone phosphate; Glycerol 3-phosphate; Isononadecanoyl-CoA; Isotridecanoyl-CoA; LysoPA(i-13:0/0:0); NAD; NADH; PA(i-13:0/i-19:0); PG(16:0/16:0); PGP(i-13:0/i-19:0)

References
PMID 3027100, PMID 3755721, PMID 3015943, PMID 1721057, PMID 16682971, PMID 16141072